Cardiolipin Biosynthesis CL(10:0/15:0/a-21:0/24:0) (SMP0178001)

Organism: Homo sapiens
Category: Metabolite Pathway / Metabolic

Description
Cardiolipin (CL) is an important component of the inner mitochondrial membrane where it constitutes about 20% of the total lipid composition. It is essential for the optimal function of numerous enzymes that are involved in mitochondrial energy metabolism (Wikipedia). Cardiolipin biosynthesis occurs mainly in the mitochondria, but there also exists an alternative synthesis route for CDP-diacylglycerol that takes place in the endoplasmic reticulum. This second route may supplement this pathway. All membrane-localized enzymes are coloured dark green in the image. First, dihydroxyacetone phosphate (or glycerone phosphate) from glycolysis is used by the cytosolic enzyme glycerol-3-phosphate dehydrogenase [NAD(+)] to synthesize sn-glycerol 3-phosphate. Second, the mitochondrial outer membrane enzyme glycerol-3-phosphate acyltransferase esterifies an acyl-group to the sn-1 position of sn-glycerol 3-phosphate to form 1-acyl-sn-glycerol 3-phosphate (lysophosphatidic acid or LPA). Third, the enzyme 1-acyl-sn-glycerol-3-phosphate acyltransferase converts LPA into phosphatidic acid (PA or 1,2-diacyl-sn-glycerol 3-phosphate) by esterifying an acyl-group to the sn-2 position of the glycerol backbone. PA is then transferred to the inner mitochondrial membrane to continue cardiolipin synthesis. Fourth, magnesium-dependent phosphatidate cytidylyltransferase catalyzes the conversion of PA into CDP-diacylglycerol. Fifth, CDP-diacylglycerol--glycerol-3-phosphate 3-phosphatidyltransferase synthesizes phosphatidylglycerophosphate (PGP). Sixth, phosphatidylglycerophosphatase and protein-tyrosine phosphatase dephosphorylates PGP to form phosphatidylglycerol (PG). Last, cardiolipin synthase catalyzes the synthesis of cardiolipin by transferring a phosphatidyl group from a second CDP-diacylglycerol to PG. It requires a divalent metal cation cofactor.

References
PMID 16678169, PMID 21173190, PMID 22409430, PMID 18238778, PMID 16460752, PMID 24549054, PMID 7772607, PMID 14702039, PMID 17974005